Glycerophospholipid metabolism in Clostridium sp. CAG:169
Subsystem of 1262778.0 (lanl/friendlyNets), a genome-scale metabolic model of Clostridium sp. CAG:169. It holds 5 reactions and 2 genes.
The model file names no subsystems; reactions are grouped by the subsystem or pathway that their identifiers have in BiGG, VMH, KEGG or MetaCyc, so a group may be only a fragment of its pathway.

1. sn-Glycero-3-phosphocholine glycerophosphohydrolase, EC 3.1.4.2, 3.1.4.46
   Glycerophosphocholine + H2O → Choline + H+ + Glycerol-3-phosphate  (cytosol)
   Genes: CDA62373.1

2. sn-Glycerol-3-phosphate:NADP+ 2-oxidoreductase, EC 1.1.1.94
   NADP + Glycerol-3-phosphate ⇌ Glycerone-phosphate + NADPH + H+  (cytosol)
   Genes: CDA61521.1

3. sn-Glycerol-3-phosphate:NAD+ 2-oxidoreductase, EC 1.1.1.8, 1.1.1.94
   NAD + Glycerol-3-phosphate ⇌ NADH + H+ + Glycerone-phosphate  (cytosol)
   Genes: CDA61521.1

4. CDPglycerol phosphoglycerohydrolase, EC 3.6.1.16
   CMP + 2 H+ + Glycerol-3-phosphate → H2O + CDPglycerol  (cytosol)

5. sn-Glycero-3-phosphoethanolamine glycerophosphohydrolase, EC 3.1.4.2, 3.1.4.46
   H2O + Glycerophosphoethanolamine → Aminoethanol + H+ + Glycerol-3-phosphate  (cytosol)
   Genes: CDA62373.1

Genes: CDA61521.1, CDA62373.1